One subsystem of 247156.8 (emmamglass/ProbioticsAndWomensHealth), a genome-scale metabolic model of Nocardia farcinica IFM 10152: 8 reactions and 17 genes.
The model file names no subsystems; reactions are grouped by the subsystem or pathway that their identifiers have in BiGG, VMH, KEGG or MetaCyc, so a group may be only a fragment of its pathway.
Gene identifiers with a prefix, such as nfa:NFA_13150, appear to be sequence matches in KEGG and can belong to other species.

reaction | equation | compartment | EC | gene rule | PMID
Sucrose Alpha-Glucohydrolase | Sucrose + H2O ⇌ D-Fructose + ALPHA-D-GLUCOSE | cytosol | 3.2.1.10, 3.2.1.20, 3.2.1.26 | nfa:NFA_13150 or dco:SAMEA4475696_1400 | -
D-Galactose:NAD+ 1-oxidoreductase | alpha-D-Galactose + NAD ⇌ D-Galactono-1,5-lactone + NADH + H+ | cytosol | 1.1.1.121 | mse:Msed_1301 | -
D-Galactose:NADP+ 1-oxidoreductase | NADP + alpha-D-Galactose ⇌ NADPH + H+ + D-Galactono-1,5-lactone | cytosol | 1.1.1.120 | mse:Msed_1301 | -
4-epimerase | UDP-glucose ⇌ UDP-galactose | cytosol | 5.1.3.2 | src:M271_02920 or llu:AKJ09_00381 or nfa:NFA_51750 or nfa:NFA_24130 or nfa:NFA_37800 or mtu:Rv0806c or ssyi:EKG83_15165 or sth:STH1370 or kfl:Kfla_2495 | -
UDP-D-galactopyranose furanomutase | UDP-galactose ⇌ UDP-D-galacto-1,4-furanose | cytosol | 5.4.99.9 | nfa:NFA_1760 | -
UDPglucose:alpha-D-galactose-1-phosphate uridylyltransferase | UDP-glucose + D-Galactose 1-phosphate ⇌ UDP-galactose + Glucose-1-phosphate | cytosol | 2.7.7.12 | nfa:NFA_11640 | -
ATP:D-tagatose-6-phosphate 1-phosphotransferase | D-Tagatose 6-phosphate + ATP ⇌ D-Tagatose 1,6-biphosphate + ADP + H+ | cytosol | 2.7.1.11, 2.7.1.144, 2.7.1.56 | nfa:NFA_42410 or nfr:ERS450000_04634 | -
ATP:D-galactose 1-phosphotransferase | Galactose + ATP ⇌ D-Galactose 1-phosphate + ADP + H+ | cytosol | 2.7.1.6 | nfr:ERS450000_05426 | -

Genes: nfa:NFA_13150, dco:SAMEA4475696_1400, mse:Msed_1301, src:M271_02920, llu:AKJ09_00381, nfa:NFA_51750, nfa:NFA_24130, nfa:NFA_37800, mtu:Rv0806c, ssyi:EKG83_15165, sth:STH1370, kfl:Kfla_2495, nfa:NFA_1760, nfa:NFA_42410, nfr:ERS450000_04634, nfr:ERS450000_05426, nfa:NFA_11640

Subsystem: Galactose metabolism